One subsystem of Path2Models BMID000000140969, a genome-scale metabolic model of Desulfitobacterium hafniense (strain Y51): 24 reactions and 92 genes.
The model assigns no subsystems; reactions are grouped by the KEGG pathway of their KEGG reaction, so a group may be only a fragment of its pathway. Arrows are two-way because the pipeline did not curate directions.

1. L-Glutamate:ammonia ligase (ADP-forming), EC 6.3.1.2
   H(+) + L-glutamine zwitterion + ADP + phosphate <-> NH4(+) + ATP + L-glutamate  (intracellular)
   Genes: DSY4039 or DSY4328 or DSY4406
   KEGG R00253

2. L-Glutamate:NADP+ oxidoreductase (transaminating), EC 1.4.1.13
   H(+) + 2-oxoglutarate + L-glutamine zwitterion + NADPH <-> NADP(+) + 2 L-glutamate  (intracellular)
   Genes: DSY2361 or DSY4384 or DSY1222 or DSY4953 or DSY4329
   KEGG R00114

3. L-glutamate:NAD+ oxidoreductase (transaminating), EC 1.4.1.14
   H(+) + NADH(2-) + 2-oxoglutarate + L-glutamine zwitterion <-> NAD(+) + 2 L-glutamate  (intracellular)
   Genes: DSY2361 or DSY4384 or DSY1222 or DSY4953 or DSY4329
   KEGG R00093

4. L-Glutamate:NADP+ oxidoreductase (deaminating), EC 1.4.1.13, 1.4.1.2, 1.4.1.3, 1.4.1.4
   H2O + NADP(+) + L-glutamate <-> H(+) + NH4(+) + 2-oxoglutarate + NADPH  (intracellular)
   Genes: DSY4953 or DSY1222 or DSY2361 or DSY4384 or MetaCyc_GHT5_5027_MONOMER
   KEGG R00248

5. L-glutamate:ferredoxin oxidoreductase (transaminating), EC 1.4.7.1
   2 H(+) + 2 reduced ferredoxin + 2-oxoglutarate + L-glutamine zwitterion <-> 2 oxidized ferredoxin + 2 L-glutamate  (intracellular)
   Genes: DSY4385
   KEGG R00021

6. reduced ferredoxin:dinitrogen oxidoreductase (ATP-hydrolysing), EC 1.18.6.1
   8 H(+) + 8 reduced ferredoxin + 16 H2O + 16 ATP + dinitrogen <-> 2 NH4(+) + 8 oxidized ferredoxin + 16 ADP + 16 phosphate + H2  (intracellular)
   Genes: DSY3569 or DSY4009 or DSY4010 or DSY4011 or DSY4269 or DSY4270 or DSY4271 or MetaCyc_GHT5_384_MONOMER or MetaCyc_GHT5_3641_MONOMER or MetaCyc_GHT5_3910_MONOMER or MetaCyc_GHT5_3934_MONOMER or MetaCyc_GHT5_4083_MONOMER or MetaCyc_GHT5_4343_MONOMER or MetaCyc_GHT5_4344_MONOMER or MetaCyc_GHT5_4345_MONOMER
   KEGG R05185

7. nitrite:ferredoxin oxidoreductase, EC 1.7.7.2
   nitrite + 2 oxidized ferredoxin + H2O <-> 2 reduced ferredoxin + nitrate  (intracellular)
   Genes: DSY0334 or DSY0335 or DSY0336 or DSY0337 or DSY4078
   KEGG R00791

8. Ammonia:ferredoxin oxidoreductase, EC 1.7.7.1
   7 H(+) + nitrite + 6 reduced ferredoxin <-> NH4(+) + 6 oxidized ferredoxin + 2 H2O  (intracellular)
   Genes: DSY2472 or DSY3065 or DSY3066
   KEGG R00790

9. L-glutamate:NAD+ oxidoreductase (deaminating), EC 1.4.1.2, 1.4.1.3, 1.4.1.4
   H2O + NAD(+) + L-glutamate <-> H(+) + NADH(2-) + NH4(+) + 2-oxoglutarate  (intracellular)
   Genes: DSY4953 or DSY1222 or DSY2361 or DSY4384
   KEGG R00243

10. nitrite:NAD+ oxidoreductase, EC 1.17.3.2, 1.7.1.1, 1.7.1.2
   H(+) + NADH(2-) + nitrate <-> nitrite + H2O + NAD(+)  (intracellular)
   Genes: DSY0334 or DSY0335 or DSY0336 or DSY0337 or DSY4078
   KEGG R00794

11. nitrous-oxide:NAD+ oxidoreductase, EC 1.7.1.14, 1.7.2.5, 1.7.99.7
   H2O + dinitrogen oxide + NAD(+) <-> H(+) + NADH(2-) + 2 nitric oxide  (intracellular)
   Genes: DSY1165 or DSY1166
   KEGG R02492

12. NIRBD-RXN.c, EC 1.6.6.-, 1.7.1.4
   5 H(+) + 3 NADH(2-) + nitrite <-> NH4(+) + 2 H2O + 3 NAD(+)  (intracellular)
   Genes: DSY2472 or DSY3065 or DSY3066
   KEGG R00787

13. ammonia:NAD+ oxidoreductase, EC 1.7.1.10, 1.7.99.1
   2 H(+) + NADH(2-) + hydroxylamine <-> NH4(+) + H2O + NAD(+)  (intracellular)
   Genes: MetaCyc_GHT5_3448_MONOMER
   KEGG R00143

14. ammonia:ferricytochrome-c oxidoreductase, EC 1.7.2.2
   6 H(+) + nitrite + 6 ferrocytochrome c <-> NH4(+) + 2 H2O + 6 ferricytochrome c  (intracellular)
   Genes: DSY2472 or DSY3065 or DSY3066
   KEGG R05712

15. nitrogen:ferricytochrome-c oxidoreductase (N2O-forming), EC 1.7.2.4
   H2O + 2 ferricytochrome c + dinitrogen <-> 2 H(+) + 2 ferrocytochrome c + dinitrogen oxide  (intracellular)
   Genes: DSY0261
   KEGG R02804

16. nitrous-oxide:ferricytochrome-c oxidoreductase, EC 1.7.2.5
   H2O + 2 ferricytochrome c + dinitrogen oxide <-> 2 H(+) + 2 nitric oxide + 2 ferrocytochrome c  (intracellular)
   Genes: DSY1165 or DSY1166
   KEGG R00294

17. nitrous-oxide:NADP+ oxidoreductase, EC 1.7.1.14, 1.7.2.5
   H2O + NADP(+) + dinitrogen oxide <-> H(+) + 2 nitric oxide + NADPH  (intracellular)
   Genes: DSY1165 or DSY1166
   KEGG R09446

18. R09808, EC 1.7.1.14
   dinitrogen oxide + dinitrogen <-> hydrogen azide + nitric oxide  (intracellular)
   Genes: DSY1165 or DSY1166
   KEGG R09808

19. R09809, EC 1.7.1.14
   H2O + dinitrogen oxide <-> NH4(+) + nitric oxide  (intracellular)
   Genes: DSY1165 or DSY1166
   KEGG R09809

20. Reduced flavodoxin:dinitrogen oxidoreductase (ATP-hydrolysing), EC 1.19.6.1
   H2O + ATP + 6 a reduced flavodoxin + dinitrogen <-> 2 NH4(+) + 6 an oxidized flavodoxin + ADP + phosphate  (intracellular)
   Genes: DSY3569 or DSY4009 or DSY4010 or DSY4011 or DSY4269 or DSY4270 or DSY4271
   KEGG R05186

21. Nitrite reductase (NAD(P)H), EC 1.7.1.4
   5 H(+) + nitrite + 3 NADPH <-> NH4(+) + 2 H2O + 3 NADP(+)  (intracellular)
   Genes: DSY2472 or DSY3065 or DSY3066
   KEGG R00789

22. nitrite:NADP+ oxidoreductase, EC 1.7.1.1, 1.7.1.2, 1.7.1.3
   H(+) + nitrate + NADPH <-> nitrite + H2O + NADP(+)  (intracellular)
   Genes: DSY0334 or DSY0335 or DSY0336 or DSY0337 or DSY4078
   KEGG R00796

23. nitrite:acceptor oxidoreductase, EC 1.7.99.4
   nitrite + H2O + an oxidized electron acceptor <-> nitrate + AH2  (intracellular)
   Genes: DSY0334 or DSY0335 or DSY0336 or DSY0337 or DSY4078 or MetaCyc_GHT5_190_MONOMER or MetaCyc_GHT5_191_MONOMER or MetaCyc_GHT5_192_MONOMER or MetaCyc_GHT5_356_MONOMER or MetaCyc_GHT5_357_MONOMER or MetaCyc_GHT5_358_MONOMER or MetaCyc_GHT5_359_MONOMER or MetaCyc_GHT5_377_MONOMER or MetaCyc_GHT5_378_MONOMER or MetaCyc_GHT5_379_MONOMER or MetaCyc_GHT5_622_MONOMER or MetaCyc_GHT5_623_MONOMER or MetaCyc_GHT5_624_MONOMER or MetaCyc_GHT5_1267_MONOMER or MetaCyc_GHT5_1268_MONOMER or MetaCyc_GHT5_1269_MONOMER or MetaCyc_GHT5_1273_MONOMER or MetaCyc_GHT5_1275_MONOMER or MetaCyc_GHT5_1276_MONOMER or MetaCyc_GHT5_1277_MONOMER or MetaCyc_GHT5_1278_MONOMER or MetaCyc_GHT5_1477_MONOMER or MetaCyc_GHT5_1478_MONOMER or MetaCyc_GHT5_1479_MONOMER or MetaCyc_GHT5_2391_MONOMER or MetaCyc_GHT5_2392_MONOMER or MetaCyc_GHT5_2393_MONOMER or MetaCyc_GHT5_3480_MONOMER or MetaCyc_GHT5_3481_MONOMER or MetaCyc_GHT5_3482_MONOMER or MetaCyc_GHT5_3538_MONOMER or MetaCyc_GHT5_3539_MONOMER or MetaCyc_GHT5_3540_MONOMER or MetaCyc_GHT5_3542_MONOMER or MetaCyc_GHT5_3543_MONOMER or MetaCyc_GHT5_3544_MONOMER or MetaCyc_GHT5_3822_MONOMER or MetaCyc_GHT5_3823_MONOMER or MetaCyc_GHT5_3824_MONOMER or MetaCyc_GHT5_4156_MONOMER or MetaCyc_GHT5_4157_MONOMER or MetaCyc_GHT5_4158_MONOMER or MetaCyc_GHT5_4159_MONOMER or MetaCyc_GHT5_4160_MONOMER or MetaCyc_GHT5_4161_MONOMER or MetaCyc_GHT5_4162_MONOMER or MetaCyc_GHT5_4892_MONOMER or MetaCyc_GHT5_4893_MONOMER or MetaCyc_GHT5_4894_MONOMER or MetaCyc_GHT5_4895_MONOMER or MetaCyc_GHT5_4896_MONOMER or MetaCyc_GHT5_4897_MONOMER or MetaCyc_GHT5_4898_MONOMER
   KEGG R00798

24. carbonate hydro-lyase (carbon-dioxide-forming), EC 1.6.5.4, 4.2.1.1
   H(+) + bicarbonate <-> CO(2) + H2O  (intracellular)
   Genes: DSY1528 or MetaCyc_GHT5_1578_MONOMER
   KEGG R00132, R10092

Subsystem: Nitrogen metabolism